Pentose phosphate pathway in Gardnerella vaginalis HMP9231
Subsystem of 1009464.3 (emmamglass/bacterialvaginosis_interactions), a genome-scale metabolic model of Gardnerella vaginalis HMP9231. It holds 17 reactions and 24 genes.
The model file names no subsystems; reactions are grouped by the subsystem or pathway that their identifiers have in BiGG, VMH, KEGG or MetaCyc, so a group may be only a fragment of its pathway.
Gene identifiers with a prefix, such as mbj:KQ51_01759, appear to be sequence matches in KEGG and can belong to other species.

1. Ribokinase, EC 2.7.1.15
   D-Ribose + ATP ⇌ ribose-5-phosphate + ADP + H+  (cytosol)
   Genes: mbj:KQ51_01759 or phau:PH4a_17015 or gvh:HMPREF9231_0149 or gvh:HMPREF9231_0080 or gvh:HMPREF9231_0377

2. 5-phosphoribose isomerase, EC 5.3.1.6
   ribose-5-phosphate ⇌ D-Ribulose5-phosphate  (cytosol)
   Genes: gvh:HMPREF9231_1170

3. Phosphogluconate Dehydrogenase (Decarboxylating), EC 1.1.1.351, 1.1.1.44
   6-Phospho-D-gluconate + NADP ⇌ D-Ribulose5-phosphate + NADPH + CO2  (cytosol)
   Genes: gvh:HMPREF9231_0192 or gvh:HMPREF9231_1258 or snu:SPNA45_01674

4. Erythrose-4-Phosphate Epimerase, EC 5.1.3.1
   D-Ribulose5-phosphate ⇌ D-Xylulose5-phosphate  (cytosol)
   Genes: gvh:HMPREF9231_0758

5. Transketolase, EC 2.2.1.1
   D-Xylulose5-phosphate + alpha-D-Ribose 5-phosphate ⇌ Sedoheptulose7-phosphate + Glyceraldehyde3-phosphate  (cytosol)
   Genes: gvh:HMPREF9231_0780 or apv:Apar_0129

6. 2-Deoxy-D-Ribose-5-Phosphate Acetaldehyde-Lyase (D-Glyceraldehyde-3-Phosphate-Forming), EC 4.1.2.4
   deoxyribose-5-phosphate ⇌ Glyceraldehyde3-phosphate + Acetaldehyde  (cytosol)
   Genes: gvh:HMPREF9231_0152

7. D-Fructose 6-phosphate:D-glyceraldehyde-3-phosphate glycolaldehyde transferase, EC 2.2.1.1
   D-Xylulose5-phosphate + D-Erythrose4-phosphate ⇌ Glyceraldehyde3-phosphate + 6-O-phosphonato-beta-D-fructofuranose  (cytosol)
   Genes: gvh:HMPREF9231_0780 or apv:Apar_0129

8. Transaldolase, EC 2.2.1.2
   Glyceraldehyde3-phosphate + Sedoheptulose7-phosphate ⇌ D-fructose-6-phosphate + D-Erythrose4-phosphate  (cytosol)
   Genes: gvh:HMPREF9231_0781

9. D-Arabino-Hex-3-Ulose-6-Phosphate Isomerase, EC 5.3.1.27
   D-arabino-6-Phospho-hex-3-ulose ⇌ 6-O-phosphonato-beta-D-fructofuranose  (cytosol)
   Genes: gvg:HMPREF0421_21239

10. D-Xylulose 5-Phosphate D-Glyceraldehyde-3-Phosphate-Lyase (Adding Phosphate; Acetyl-Phosphate-Forming), EC 4.1.2.22, 4.1.2.9
   Phosphate + D-Xylulose5-phosphate → H2O + Glyceraldehyde3-phosphate + Acetylphosphate  (cytosol)
   Genes: gvg:HMPREF0421_20576

11. 5-phosphoribose pyrophosphorylase, EC 2.7.6.1
   ATP + ribose-5-phosphate ⇌ AMP + H+ + PRPP  (cytosol)
   Genes: gvh:HMPREF9231_0708 or gvh:HMPREF9231_0378

12. Phosphoglucomutase, EC 5.4.2.2, 5.4.2.7
   Ribose 1-phosphate ⇌ alpha-D-Ribose 5-phosphate  (cytosol)
   Genes: jaz:YQ44_22100 or gvh:HMPREF9231_1168 or stur:STURON_00823

13. 2-Deoxy-D-ribose 1-phosphate 1,5-phosphomutase, EC 5.4.2.7
   deoxyribose-1-phosphate ⇌ deoxyribose-5-phosphate  (cytosol)
   Genes: jaz:YQ44_22100

14. Deoxyribokinase, EC 2.7.1.15
   deoxyribose-5-phosphate + ADP + H+ ⇌ Thyminose + ATP  (cytosol)
   Genes: mbj:KQ51_01759 or phau:PH4a_17015 or gvh:HMPREF9231_0149 or gvh:HMPREF9231_0080 or gvh:HMPREF9231_0377

15. Gluconokinase, EC 2.7.1.12
   GLCN + ATP ⇌ ADP + H+ + 6-Phospho-D-gluconate  (cytosol)
   Genes: gvg:HMPREF0421_20297

16. 6-Phosphogluconolactonase, EC 3.1.1.31
   H2O + 6-phospho-D-glucono-1-5-lactone ⇌ H+ + 6-Phospho-D-gluconate  (cytosol)
   Genes: gvh:HMPREF9231_0193

17. 6-phosphoglucose dehydrogenase, EC 1.1.1.49
   NADP + beta-D-Glucose 6-phosphate ⇌ 6-phospho-D-glucono-1-5-lactone + NADPH + H+  (cytosol)
   Genes: gvg:HMPREF0421_21326